Glutamine, Glutamate, Aspartate and Asparagine Biosynthesis in Staphylococcus aureus subsp. aureus JH9
Subsystem of Staphylococcus_aureus_subsp._aureus_JH9_SEED_model (yw595/SEED), a genome-scale metabolic model of Staphylococcus aureus subsp. aureus JH9. It holds 7 reactions and 8 genes.

reaction | equation | compartment | EC | gene rule | PMID
L-Asparagine amidohydrolase | H2O + L-Asparagine => NH3 + L-Aspartate | cytosol | 3.5.1.38 | peg.220 | -
L-Aspartate:2-oxoglutarate aminotransferase | 2-Oxoglutarate + L-Aspartate <=> L-Glutamate + Oxaloacetate | cytosol | 2.6.1.1 | peg.1589 | -
L-Glutamate:ammonia ligase (ADP-forming) | ATP + NH3 + L-Glutamate => ADP + Phosphate + L-Glutamine + H+ | cytosol | 6.3.1.2 | peg.1262 | -
L-Glutamate:ferredoxin oxidoreductase (transaminating) | 2 L-Glutamate + Oxidizedferredoxin <=> 2-Oxoglutarate + L-Glutamine + 2 H+ + Reducedferredoxin | cytosol | 1.4.7.1 | peg.618 | -
L-Glutamate:NAD+ oxidoreductase (deaminating) | H2O + NAD + L-Glutamate <=> NADH + NH3 + 2-Oxoglutarate + H+ | cytosol | 1.4.1.2 | peg.57 | -
L-Glutamate:NADP+ oxidoreductase (transaminating) | NADP + 2 L-Glutamate <=> NADPH + 2-Oxoglutarate + L-Glutamine + H+ | cytosol | 1.4.1.13 | peg.1418 and peg.1417 | -
L-Glutamate racemase | L-Glutamate <=> D-Glutamate | cytosol | 5.1.1.3 | peg.335 | -

Genes: peg.1262, peg.335, peg.618, peg.57, peg.1589, peg.220, peg.1418, peg.1417